AGORA2 Escherichia coli MP020980 2: genome-scale metabolic model of Escherichia coli MP020980 2 (version 2.01)
AGORA2 reconstructs the metabolism of human-associated microbes: drafts from KBase/ModelSEED refined with the DEMETER pipeline (Heinken et al. 2023, PMID 36658342).

The model has 3620 reactions, 3135 metabolites and 1430 genes. Metabolites by compartment: cytosol 2009, extracellular space 563, periplasm 563.

Subsystems (reactions, genes):
- Transport, periplasmatic: 1158, 0
- Exchange/demand reaction: 583, 125
- Glycerophospholipid metabolism: 205, 74
- Drug metabolism: 184, 3
- Fatty acid synthesis: 132, 11
- Nucleotide interconversion: 86, 78
- Arginine and proline metabolism: 45, 68
- Cell wall biosynthesis: 39, 39
- Reactions with no subsystem: 39, 18
- Glycolysis/gluconeogenesis: 38, 67
- Pyruvate metabolism: 36, 70
- Xenobiotics metabolism: 35, 39
- Phenylalanine metabolism: 33, 39
- Fructose and mannose metabolism: 33, 55
- Valine, leucine, and isoleucine metabolism: 32, 37
- Lipopolysaccharide biosynthesis: 31, 30
- Pentose and glucuronate interconversions: 30, 50
- Pentose phosphate pathway: 30, 41
- Methionine and cysteine metabolism: 29, 41
- Folate metabolism: 29, 37
- Ubiquinone and other terpenoid-quinone biosynthesis: 28, 17
- Citric acid cycle: 26, 39
- Starch and sucrose metabolism: 26, 34
- Glycine, serine, alanine, and threonine metabolism: 23, 38
- Flavonoid, isoflavonoid, and polyphenol metabolism: 23, 23
- Pyrimidine synthesis: 23, 22
- Fatty acid oxidation: 22, 23
- Vitamin B12 metabolism: 22, 15
- Lysine metabolism: 21, 24
- Glyoxylate and dicarboxylate metabolism: 20, 42
- Terpenoid backbone biosynthesis: 20, 16
- Biotin metabolism: 19, 12
- NAD metabolism: 19, 28
- Tyrosine metabolism: 18, 29
- Tryptophan metabolism: 18, 29
- Peptide metabolism: 18, 9
- Purine catabolism: 17, 26
- Aminosugar metabolism: 17, 30
- Galactose metabolism: 17, 23
- Pyrimidine catabolism: 16, 19
- Propanoate metabolism: 16, 31
- Miscellaneous: 16, 30
- Vitamin B2 metabolism: 16, 20
- Histidine metabolism: 16, 18
- Vitamin B6 metabolism: 15, 20
- Thiamine metabolism: 15, 22
- CoA synthesis: 13, 11
- Glutamate metabolism: 13, 23
- Sulfur metabolism: 13, 22
- Purine synthesis: 13, 14
- Glutathione metabolism: 12, 23
- Alanine and aspartate metabolism: 12, 17
- Inositol phosphate metabolism: 11, 10
- Sphingolipid metabolism: 10, 7
- Butanoate metabolism: 9, 10
- Urea cycle: 9, 21
- Heme synthesis: 9, 11
- Ascorbate and aldarate metabolism: 8, 12
- Beta-alanine metabolism: 8, 20
- Nucleotide sugar metabolism: 7, 17
- Nitrogen metabolism: 7, 7
- Aminobenzoate degradation: 6, 7
- Bile acid metabolism: 6, 2
- Plant polysaccharide degradation: 6, 6
- N-glycan degradation: 6, 7
- Others: 6, 9
- Vitamin A metabolism: 6, 12
- Methane metabolism: 5, 6
- Cholesterol metabolism: 5, 5
- O-glycan degradation: 5, 3
- Unassigned: 5, 8
- Nucleotide salvage pathway: 4, 6
- Phenylpropanoid biosynthesis: 4, 2
- Squalene and cholesterol synthesis: 4, 6
- Geraniol degradation: 4, 9
- Zeatin biosynthesis: 3, 3
- Fluorobenzoate degradation: 3, 1
- Benzoate degradation: 3, 2
- Tetrahydrobiopterin metabolism: 3, 2
- Fatty acid biosynthesis: 3, 2
- ROS detoxification: 3, 12
- Toluene degradation: 2, 3
- Atrazine degradation: 2, 4
- Oxidative phosphorylation: 2, 3
- Steroid metabolism: 2, 4
- Biosynthesis of siderophore group nonribosomal peptides: 2, 2
- Primary amine metabolism: 2, 2
- Diterpenoid biosynthesis: 2, 1
- tRNA Charging: 2, 3
- Bile acid synthesis: 2, 9
- Taurine and hypotaurine metabolism: 2, 9
- Histone phosphorylation: 2, 5
- Limonene and pinene degradation: 2, 3
- Naphthalene degradation: 2, 4
- CoA catabolism: 2, 3
- Carbon fixation pathways in prokaryotes: 1, 4
- Glycine, serine and threonine metabolism: 1, 1
- Transport, extracellular: 1, 0
- C5-branched dibasic acid metabolism: 1, 2
- Nicotine degradation: 1, 1
- Heparan sulfate degradation: 1, 2
- Glycosphingolipid metabolism: 1, 2
- Arachidonic acid metabolism: 1, 2
- D-Arginine and D-ornithine metabolism: 1, 2
- Cyanoamino acid metabolism: 1, 3
- Lipoate metabolism: 1, 2
- Carbon fixation in photosynthetic organisms: 1, 1
- Isoquinoline alkaloid biosynthesis: 1, 1
- Selenoamino acid metabolism: 1, 3